lane821s003037_bin.1.p (franciscozorrilla/soil_auxo): Transport, Outer Membrane Porin
Organism: an organism or community that the file does not name
110 reactions and 1 gene.
The model file names no subsystems; reactions are grouped by the subsystem or pathway that their identifiers have in BiGG, VMH, KEGG or MetaCyc, so a group may be only a fragment of its pathway.

1. 23cAMP transport via diffusion (extracellular to periplasm)
   2',3'-Cyclic AMP [extracellular space] <-> 2',3'-Cyclic AMP [periplasm]

2. 23cCMP transport via diffusion (extracellular to periplasm)
   2',3'-Cyclic CMP [extracellular space] <-> 2',3'-Cyclic CMP [periplasm]

3. 23cGMP transport via diffusion (extracellular to periplasm)
   2',3'-Cyclic GMP [extracellular space] <-> 2',3'-Cyclic GMP [periplasm]

4. 23cUMP transport via diffusion (extracellular to periplasm)
   2',3'-Cyclic UMP [extracellular space] <-> 2',3'-Cyclic UMP [periplasm]

5. LalaDgluMdapDala (pentapeptide) transport via diffusion (extracellular to periplasm)
   L-alanine-D-glutamate-meso-2,6-diaminoheptanedioate-D-alanine [extracellular space] <-> L-alanine-D-glutamate-meso-2,6-diaminoheptanedioate-D-alanine [periplasm]

6. 4-aminobutyrate transport via diffusion (extracellular to periplasm)
   4-Aminobutanoate [extracellular space] <-> 4-Aminobutanoate [periplasm]

7. N-Acetyl-D-glucosamine transport via diffusion (extracellular to periplasm)
   N-Acetyl-D-glucosamine [extracellular space] <-> N-Acetyl-D-glucosamine [periplasm]

8. N-acetyl-D-mannosamine transport via diffusion (extracellular to periplasm)
   N-Acetyl-D-mannosamine [extracellular space] <-> N-Acetyl-D-mannosamine [periplasm]

9. Acetate transport via diffusion (extracellular to periplasm)
   Acetate [extracellular space] <-> Acetate [periplasm]
   Genes: NODE_27_length_45741_cov_549_127913_33

10. Adenine transport via diffusion (extracellular to periplasm)
   Adenine [extracellular space] <-> Adenine [periplasm]

11. D-alanyl-D-alanine (DalaDala) transport via diffusion (extracellular to periplasm)
   D-Alanyl-D-alanine [extracellular space] <-> D-Alanyl-D-alanine [periplasm]

12. GlcNAc-anhMurNAc transport via diffusion (extracellular to periplasm)
   N-Acetyl-D-glucosamine(anhydrous)N-Acetylmuramic acid [extracellular space] <-> N-Acetyl-D-glucosamine(anhydrous)N-Acetylmuramic acid [periplasm]

13. Arbutin transport via diffusion (extracellular to periplasm)
   Arbutin [extracellular space] -> Arbutin [periplasm]

14. L-arginine transport via diffusion (extracellular to periplasm)
   L-Arginine [extracellular space] <-> L-Arginine [periplasm]

15. L-asparagine transport via diffusion (extracellular to periplasm)
   L-Asparagine [extracellular space] <-> L-Asparagine [periplasm]

16. Beta-alanine transport via diffusion (extracellular to periplasm)
   Beta-Alanine [extracellular space] <-> Beta-Alanine [periplasm]

17. Butanesulfonate transport via diffusion (extracellular to periplasm)
   Butanesulfonate [extracellular space] <-> Butanesulfonate [periplasm]
   Genes: NODE_27_length_45741_cov_549_127913_33

18. Butyrate transport via diffusion (extracellular to periplasm)
   Butyrate (n-C4:0) [extracellular space] <-> Butyrate (n-C4:0) [periplasm]
   Genes: NODE_27_length_45741_cov_549_127913_33

19. Calcium (Ca+2) transport via diffusion (extracellular to periplasm), EC 3.6.3.8
   Calcium [extracellular space] <-> Calcium [periplasm]
   Genes: NODE_27_length_45741_cov_549_127913_33

20. Cadmium (Cd+2) transport via diffusion (extracellular to periplasm)
   Cadmium [extracellular space] <-> Cadmium [periplasm]
   Genes: NODE_27_length_45741_cov_549_127913_33

21. L-Cysteinylglycine transport via diffusion (extracellular to periplasm)
   Cys Gly [extracellular space] <-> Cys Gly [periplasm]

22. Chitobiose transport via diffusion (extracellular to periplasm)
   N,N'-diacetylchitobiose [extracellular space] <-> N,N'-diacetylchitobiose [periplasm]

23. Chloride (Cl-1) transport via diffusion (extracellular to periplasm)
   Chloride [extracellular space] <-> Chloride [periplasm]
   Genes: NODE_27_length_45741_cov_549_127913_33

24. CO2 transport via diffusion (extracellular to periplasm)
   CO2 [extracellular space] <-> CO2 [periplasm]
   Genes: NODE_27_length_45741_cov_549_127913_33 (can also be spontaneous)

25. Cobalt (Co+2) transport via diffusion (extracellular to periplasm)
   Co2+ [extracellular space] <-> Co2+ [periplasm]
   Genes: NODE_27_length_45741_cov_549_127913_33

26. Copper (Cu+2) transport via diffusion (extracellular to periplasm)
   Copper [extracellular space] <-> Copper [periplasm]
   Genes: NODE_27_length_45741_cov_549_127913_33

27. Cyanide transport via diffusion (extracellular to periplasm)
   Hydrogen cyanide [extracellular space] <-> Hydrogen cyanide [periplasm]

28. L-cysteine transport via diffusion (extracellular to periplasm)
   L-Cysteine [extracellular space] <-> L-Cysteine [periplasm]

29. Cytidine transport via diffusion (extracellular to periplasm)
   Cytidine [extracellular space] <-> Cytidine [periplasm]

30. 1,5-Diaminopentane transport via diffusion (extracellular to periplasm)
   1,5-Diaminopentane [extracellular space] <-> 1,5-Diaminopentane [periplasm]

31. Decanoate transport via diffusion (extracellular to periplasm)
   Decanoate (n-C10:0) [extracellular space] <-> Decanoate (n-C10:0) [periplasm]

32. 2-dehydro-3-deoxy-D-gluconate transport via diffusion (extracellular to periplasm)
   2-Dehydro-3-deoxy-D-gluconate [extracellular space] <-> 2-Dehydro-3-deoxy-D-gluconate [periplasm]

33. D-serine transport via diffusion (extracellular to periplasm)
   D-Serine [extracellular space] <-> D-Serine [periplasm]

34. Ethanesulfonate transport via diffusion (extracellular to periplasm)
   Ethanesulfonate [extracellular space] <-> Ethanesulfonate [periplasm]
   Genes: NODE_27_length_45741_cov_549_127913_33

35. Ethanol transport via diffusion (extracellular to periplasm)
   Ethanol [extracellular space] <-> Ethanol [periplasm]
   Genes: NODE_27_length_45741_cov_549_127913_33

36. Iron (II) transport via diffusion (extracellular to periplasm)
   Fe2+ [extracellular space] <-> Fe2+ [periplasm]
   Genes: NODE_27_length_45741_cov_549_127913_33

37. Iron (III) transport via diffusion (extracellular to periplasm)
   Iron (Fe3+) [extracellular space] <-> Iron (Fe3+) [periplasm]
   Genes: NODE_27_length_45741_cov_549_127913_33

38. Formate transport via diffusion (extracellular to periplasm)
   Formate [extracellular space] <-> Formate [periplasm]
   Genes: NODE_27_length_45741_cov_549_127913_33

39. D-fructuronate transport via diffusion (extracellular)
   D-Fructuronate [extracellular space] <-> D-Fructuronate [periplasm]

40. D-fructose transport via diffusion (extracellular to periplasm)
   D-Fructose [extracellular space] <-> D-Fructose [periplasm]

41. D-glucose 1-phosphate transport via diffusion
   D-Glucose 1-phosphate [extracellular space] <-> D-Glucose 1-phosphate [periplasm]

42. Glycero-3-phosphocholine transport via diffusion (extracellular to periplasm)
   Sn-Glycero-3-phosphocholine [extracellular space] <-> Sn-Glycero-3-phosphocholine [periplasm]

43. Glycero-3-phospho-1-inositol transport via diffusion (extracellular to periplasm)
   Sn-Glycero-3-phospho-1-inositol [extracellular space] <-> Sn-Glycero-3-phospho-1-inositol [periplasm]

44. Glycerophosphserine transport via diffusion (extracellular to periplasm)
   Glycerophosphoserine [extracellular space] <-> Glycerophosphoserine [periplasm]

45. D-galactose 1-phosphate transport via diffusion (extracellular to periplasm)
   Alpha-D-Galactose 1-phosphate [extracellular space] <-> Alpha-D-Galactose 1-phosphate [periplasm]

46. D-galacturonate transport via diffusion (extracellular to periplasm)
   D-Galacturonate [extracellular space] <-> D-Galacturonate [periplasm]
   Genes: NODE_27_length_45741_cov_549_127913_33

47. D-galactose transport via diffusion (extracellular to periplasm)
   D-Galactose [extracellular space] <-> D-Galactose [periplasm]

48. D-gluconate transport via diffusion (extracellular to periplasm)
   D-Gluconate [extracellular space] <-> D-Gluconate [periplasm]

49. D-glucuronat transport via diffusion (extracellular to periplasm)
   D-Glucuronate [extracellular space] <-> D-Glucuronate [periplasm]
   Genes: NODE_27_length_45741_cov_549_127913_33

50. L-glutamine transport via diffusion (extracellular to periplasm)
   L-Glutamine [extracellular space] <-> L-Glutamine [periplasm]

51. Glycine betaine transport via diffusion (extracellular to periplasm)
   Glycine betaine [extracellular space] <-> Glycine betaine [periplasm]

52. Glycerol-3-phosphate transport via diffusion (extracellular to periplasm)
   Glycerol 3-phosphate [extracellular space] <-> Glycerol 3-phosphate [periplasm]

53. Glycerol transport via diffusion (extracellular to periplasm)
   Glycerol [extracellular space] <-> Glycerol [periplasm]
   Genes: NODE_27_length_45741_cov_549_127913_33

54. Hydrogen peroxide transport via diffusion (external)
   Hydrogen peroxide [extracellular space] <-> Hydrogen peroxide [periplasm]
   Genes: none (spontaneous)

55. H2O transport via diffusion (extracellular to periplasm)
   H2O [extracellular space] <-> H2O [periplasm]
   Genes: NODE_27_length_45741_cov_549_127913_33 (can also be spontaneous)

56. Hydrogen transport via diffusion (extracellular to periplasm)
   Hydrogen [extracellular space] <-> Hydrogen [periplasm]
   Genes: NODE_27_length_45741_cov_549_127913_33

57. Mercury (Hg+2) transport via diffusion (extracellular to periplasm)
   Mercury charged 2 [extracellular space] <-> Mercury charged 2 [periplasm]

58. L-histidine transport via diffusion (extracellular to periplasm)
   L-Histidine [extracellular space] <-> L-Histidine [periplasm]

59. Hexanoate transport via diffusion (extracellular to periplasm)
   Hexanoate (n-C6:0) [extracellular space] <-> Hexanoate (n-C6:0) [periplasm]

60. Hypoxanthine transport via diffusion (extracellular to periplasm)
   Hypoxanthine [extracellular space] <-> Hypoxanthine [periplasm]
   Genes: NODE_27_length_45741_cov_549_127913_33

61. Proton transport via diffusion (extracellular to periplasm)
   H+ [extracellular space] <-> H+ [periplasm]
   Genes: NODE_27_length_45741_cov_549_127913_33

62. L-isoleucine transport via diffusion (extracellular to periplasm)
   L-Isoleucine [extracellular space] <-> L-Isoleucine [periplasm]
   Genes: NODE_27_length_45741_cov_549_127913_33

63. Isethionate transport via diffusion (extracellular to periplasm)
   Isethionic acid [extracellular space] <-> Isethionic acid [periplasm]
   Genes: NODE_27_length_45741_cov_549_127913_33

64. Potassium transport via diffusion (extracellular to periplasm)
   Potassium [extracellular space] <-> Potassium [periplasm]
   Genes: NODE_27_length_45741_cov_549_127913_33

65. L-leucine transport via diffusion (extracellular to periplasm)
   L-Leucine [extracellular space] <-> L-Leucine [periplasm]
   Genes: NODE_27_length_45741_cov_549_127913_33

66. L-lysine transport via diffusion (extracellular to periplasm)
   L-Lysine [extracellular space] <-> L-Lysine [periplasm]
   Genes: NODE_27_length_45741_cov_549_127913_33

67. 2-O-alpha-mannosyl-D-glycerate transport via diffusion (extracellular to periplasm)
   2(alpha-D-Mannosyl)-D-glycerate [extracellular space] <-> 2(alpha-D-Mannosyl)-D-glycerate [periplasm]

68. D-mannose transport via diffusion (extracellular to periplasm)
   D-Mannose [extracellular space] <-> D-Mannose [periplasm]

69. Methanol transport via diffusion (extracellular to periplasm)
   Methanol [extracellular space] <-> Methanol [periplasm]
   Genes: NODE_27_length_45741_cov_549_127913_33 (can also be spontaneous)

70. D-methionine transport via diffusion (extracellular to periplasm)
   D-Methionine [extracellular space] <-> D-Methionine [periplasm]

71. L-methionine transport via diffusion (extracellular to periplasm)
   L-Methionine [extracellular space] <-> L-Methionine [periplasm]

72. Magnesium (Mg+2) transport via diffusion (extracellular to periplasm)
   Magnesium [extracellular space] <-> Magnesium [periplasm]
   Genes: NODE_27_length_45741_cov_549_127913_33

73. Mannitol transport via diffusion (extracellular to periplasm)
   D-Mannitol [extracellular space] <-> D-Mannitol [periplasm]

74. Manganese (Mn+2) transport via diffusion (extracellular to periplasm)
   Manganese [extracellular space] <-> Manganese [periplasm]
   Genes: NODE_27_length_45741_cov_549_127913_33

75. Molybdate transport via diffusion (extracellular to periplasm)
   Molybdate [extracellular space] <-> Molybdate [periplasm]
   Genes: NODE_27_length_45741_cov_549_127913_33

76. Methanesulfonate transport via diffusion (extracellular to periplasm)
   Methanesulfonate [extracellular space] <-> Methanesulfonate [periplasm]
   Genes: NODE_27_length_45741_cov_549_127913_33

77. Nitrious oxide transport via diffusion (extracellular to periplasm)
   Nitrous oxide [extracellular space] <-> Nitrous oxide [periplasm]

78. Sodium transport via diffusion (extracellular to periplasm)
   Sodium [extracellular space] <-> Sodium [periplasm]
   Genes: NODE_27_length_45741_cov_549_127913_33

79. Ammonia transport via diffusion (extracellular to periplasm)
   Ammonium [extracellular space] <-> Ammonium [periplasm]
   Genes: NODE_27_length_45741_cov_549_127913_33 (can also be spontaneous)

80. Nickel transport via diffusion (extracellular to periplasm)
   Nickel [extracellular space] <-> Nickel [periplasm]
   Genes: NODE_27_length_45741_cov_549_127913_33

81. NMN transport via diffusion (extracellular to periplasm)
   NMN [extracellular space] <-> NMN [periplasm]

82. Nitrite transport via diffusion (extracellular to periplasm)
   Nitrite [extracellular space] <-> Nitrite [periplasm]
   Genes: NODE_27_length_45741_cov_549_127913_33

83. Nitrate transport via diffusion (extracellular to periplasm)
   Nitrate [extracellular space] <-> Nitrate [periplasm]
   Genes: NODE_27_length_45741_cov_549_127913_33

84. Nitric oxide transport via diffusion (extracellular to periplasm)
   Nitric oxide [extracellular space] <-> Nitric oxide [periplasm]

85. Oxygen transport via diffusion (extracellular to periplasm)
   O2 [extracellular space] <-> O2 [periplasm]
   Genes: none (spontaneous)

86. Octanoate transport via diffusion (extracellular to periplasm)
   Octanoate (n-C8:0) [extracellular space] <-> Octanoate (n-C8:0) [periplasm]

87. Ornithine transport via diffusion (extracellular to periplasm)
   Ornithine [extracellular space] <-> Ornithine [periplasm]

88. Phenethylacetaldehyde transport via diffusion (extracellular to periplasm)
   Phenylacetaldehyde [extracellular space] <-> Phenylacetaldehyde [periplasm]

89. Phenethylamine transport via diffusion (extracellular to periplasm)
   Phenethylamine [extracellular space] <-> Phenethylamine [periplasm]

90. Phosphate transport via diffusion (extracellular to periplasm)
   Phosphate [extracellular space] <-> Phosphate [periplasm]
   Genes: NODE_27_length_45741_cov_549_127913_33

91. Propionate transport via diffusion
   Propionate (n-C3:0) [extracellular space] <-> Propionate (n-C3:0) [periplasm]
   Genes: NODE_27_length_45741_cov_549_127913_33

92. L-Prolinylglycine transport via diffusion (extracellular to periplasm)
   L-Prolinylglycine [extracellular space] <-> L-Prolinylglycine [periplasm]

93. Pyruvate transport via diffusion (extracellular to periplasm)
   Pyruvate [extracellular space] <-> Pyruvate [periplasm]
   Genes: NODE_27_length_45741_cov_549_127913_33

94. Ribose transport via diffusion (extracellular to periplasm)
   D-Ribose [extracellular space] <-> D-Ribose [periplasm]

95. Selenate transport via diffusion (extracellular to periplasm)
   Selenate [extracellular space] <-> Selenate [periplasm]

96. Selenite transport via diffusion (extracellular to periplasm)
   Selenite [extracellular space] <-> Selenite [periplasm]

97. Sulfite transport via diffusion (extracellular to periplasm)
   Sulfite [extracellular space] <-> Sulfite [periplasm]
   Genes: NODE_27_length_45741_cov_549_127913_33

98. Sulfate transport via diffusion (extracellular to periplasm)
   Sulfate [extracellular space] <-> Sulfate [periplasm]
   Genes: NODE_27_length_45741_cov_549_127913_33

99. Sucrose transport transport via diffusion (extracellular to periplasm)
   Sucrose [extracellular space] <-> Sucrose [periplasm]

100. Sulfoaceate transport via diffusion (extracellular to periplasm)
   Sulfoacetate [extracellular space] <-> Sulfoacetate [periplasm]
   Genes: NODE_27_length_45741_cov_549_127913_33

101. Taurine transport via diffusion (extracellular to periplasm)
   Taurine [extracellular space] <-> Taurine [periplasm]
   Genes: NODE_27_length_45741_cov_549_127913_33

102. Thiocyanate transport via diffusion (extracellular to periplasm)
   Thiocyanate [extracellular space] <-> Thiocyanate [periplasm]

103. L-threonine transport via diffusion (extracellular to periplasm)
   L-Threonine [extracellular space] <-> L-Threonine [periplasm]

104. Trehalose transport via diffusion (extracellular to periplasm)
   Trehalose [extracellular space] <-> Trehalose [periplasm]

105. L-tryptophan transport via diffusion (extracellular to periplasm)
   L-Tryptophan [extracellular space] <-> L-Tryptophan [periplasm]

106. Thiosulfate transport via diffusion (extracellular to periplasm)
   Thiosulfate [extracellular space] <-> Thiosulfate [periplasm]
   Genes: NODE_27_length_45741_cov_549_127913_33

107. L-tyrosine transport via diffusion (extracellular to periplasm)
   L-Tyrosine [extracellular space] <-> L-Tyrosine [periplasm]

108. L-valine transport via diffusion (extracellular to periplasm)
   L-Valine [extracellular space] <-> L-Valine [periplasm]
   Genes: NODE_27_length_45741_cov_549_127913_33

109. D-xylose transport via diffusion (extracellular to periplasm)
   D-Xylose [extracellular space] <-> D-Xylose [periplasm]

110. Zinc (Zn+2) transport via diffusion (extracellular to periplasm)
   Zinc [extracellular space] <-> Zinc [periplasm]
   Genes: NODE_27_length_45741_cov_549_127913_33